Fatty acid biosynthesis in Enterococcus hirae
Subsystem of 1354.41 (emmamglass/PATHGENN), a genome-scale metabolic model of Enterococcus hirae. It holds 41 reactions and 16 genes.
The model file names no subsystems; reactions are grouped by the subsystem or pathway that their identifiers have in BiGG, VMH, KEGG or MetaCyc, so a group may be only a fragment of its pathway.
Identifiers like ehr:EHR_10285 are KEGG genes, often of other species, which seem to stand in for this genome's matching genes.

1. (3R)-3-Hydroxypalmitoyl-[acyl-carrier-protein]:NADP+ oxidoreductase (rxn31257_c), EC 1.1.1.100, 2.3.1.85, 2.3.1.86
   R-3-hydroxypalmitoyl-acyl-carrierprotein- + NADP + 2 H+ ⇌ 3-oxohexadecanoyl-acp + NADPH  (cytosol)
   Genes: ehr:EHR_10285 or hyh:D3Y59_07045 or ehr:EHR_14215 or ehr:EHR_04180 or mye:AB431_13245

2. 3-oxoacyl-[acyl-carrier-protein] synthase (rxn31276_c), EC 2.3.1.179, 2.3.1.180, 2.3.1.41
   Myristoyl-ACP + Malonyl-acyl-carrierprotein- ⇌ CO2 + 3-oxohexadecanoyl-acp + ACP  (cytosol)
   Genes: lsp:Bsph_2804 or ehr:EHR_14210

3. FabD (rxn30156_c), EC 2.3.1.39, 2.3.1.85, 2.3.1.86
   ACP + H+ + Malonyl-CoA ⇌ Malonyl-acyl-carrierprotein- + CoA  (cytosol)
   Genes: ehr:EHR_14220

4. 3-oxo-hexanoyl-[acyl-carrier protein] synthase (rxn38482_c), EC 2.3.1.179, 2.3.1.180, 2.3.1.41
   Butyryl-ACP + Malonyl-acyl-carrierprotein- ⇌ CO2 + 3-Oxohexanoyl-[acp] + ACP  (cytosol)
   Genes: lsp:Bsph_2804 or ehr:EHR_14210

5. 3-Hydroxyhexanoyl-[Acyl-Carrier Protein] Reductase (rxn38484_c), EC 1.1.1.100, 2.3.1.85, 2.3.1.86
   D-3-Hydroxyhexanoyl-[acp] + NADP ⇌ 3-Oxohexanoyl-[acp] + NADPH  (cytosol)
   Genes: ehr:EHR_10285 or hyh:D3Y59_07045 or ehr:EHR_14215 or ehr:EHR_04180 or mye:AB431_13245

6. Fatty-Acyl-Acp Hydrolase (N-C8:0) (rxn34727_c), EC 3.1.2.-, 3.1.2.14
   Octanoyl-ACP + H2O ⇌ octanoate + H+ + ACP  (cytosol)
   Genes: ehr:EHR_07655

7. Fatty-Acyl-Acp Hydrolase (N-C10:0) (rxn34719_c), EC 3.1.2.-, 3.1.2.14
   Decanoyl-ACP + H2O ⇌ Decanoate + H+ + ACP  (cytosol)
   Genes: ehr:EHR_07655

8. 3.1.2.21-RXN (rxn37968_c), EC 3.1.2.14
   Dodecanoyl-ACP + H2O ⇌ ddca + H+ + ACP  (cytosol)
   Genes: ehr:EHR_07655

9. 3-oxo-decanoyl-[acyl-carrier protein] synthase (rxn38486_c), EC 2.3.1.179, 2.3.1.180, 2.3.1.41
   Octanoyl-ACP + Malonyl-acyl-carrierprotein- ⇌ CO2 + 3-oxodecanoyl-acp + ACP  (cytosol)
   Genes: lsp:Bsph_2804 or ehr:EHR_14210

10. (3R)-3-Hydroxydecanoyl-[acyl-carrier-protein]:NADP+ oxidoreductase (rxn31255_c), EC 1.1.1.100, 2.3.1.85, 2.3.1.86
   (R)-3-Hydroxydecanoyl-[acyl-carrier protein] + NADP ⇌ 3-oxodecanoyl-acp + NADPH + H+  (cytosol)
   Genes: ehr:EHR_10285 or hyh:D3Y59_07045 or ehr:EHR_14215 or ehr:EHR_04180 or mye:AB431_13245

11. Beta-Ketoacyl-Acp Synthetase (rxn38490_c), EC 2.3.1.179, 2.3.1.180, 2.3.1.41
   Dodecanoyl-ACP + Malonyl-acyl-carrierprotein- ⇌ CO2 + 3-oxotetradecanoyl-acp + ACP  (cytosol)
   Genes: lsp:Bsph_2804 or ehr:EHR_14210

12. 3-Oxo-Meristoyl-[Acyl-Carrier Protein] Reductase (rxn38492_c), EC 1.1.1.100, 2.3.1.85, 2.3.1.86
   HMA + NADP ⇌ 3-oxotetradecanoyl-acp + NADPH  (cytosol)
   Genes: ehr:EHR_10285 or hyh:D3Y59_07045 or ehr:EHR_14215 or ehr:EHR_04180 or mye:AB431_13245

13. 3-oxo-octanoyl-[acyl-carrier protein] synthase (rxn38485_c), EC 2.3.1.179, 2.3.1.180, 2.3.1.41
   Hexanoyl-ACP + H+ + Malonyl-acyl-carrierprotein- ⇌ CO2 + 3-oxooctanoyl-acp + ACP  (cytosol)
   Genes: lsp:Bsph_2804 or ehr:EHR_14210

14. (3R)-3-Hydroxyoctanoyl-[acyl-carrier-protein]:NADP+ oxidoreductase (rxn31256_c), EC 1.1.1.100, 2.3.1.85, 2.3.1.86
   (R)-3-Hydroxyoctanoyl-[acyl-carrier protein] + NADP ⇌ 3-oxooctanoyl-acp + NADPH + H+  (cytosol)
   Genes: ehr:EHR_10285 or hyh:D3Y59_07045 or ehr:EHR_14215 or ehr:EHR_04180 or mye:AB431_13245

15. Acetoacetyl-[Acyl-Carrier Protein] Synthase (rxn37965_c), EC 2.3.1.179, 2.3.1.180, 2.3.1.41
   Acetyl-ACP + Malonyl-acyl-carrierprotein- ⇌ CO2 + Acetoacetyl-ACP + ACP  (cytosol)
   Genes: lsp:Bsph_2804 or ehr:EHR_14210

16. (3R)-3-Hydroxybutanoyl-[acyl-carrier protein]:NADP+ oxidoreductase (rxn31254_c), EC 1.1.1.100, 2.3.1.85, 2.3.1.86
   (R)-3-Hydroxybutanoyl-[acyl-carrier protein] + NADP ⇌ Acetoacetyl-ACP + NADPH  (cytosol)
   Genes: ehr:EHR_10285 or hyh:D3Y59_07045 or ehr:EHR_14215 or ehr:EHR_04180 or mye:AB431_13245

17. 3-oxo-dodecanoyl-[acyl-carrier protein] synthase (rxn38487_c), EC 2.3.1.179, 2.3.1.180, 2.3.1.41
   Decanoyl-ACP + Malonyl-acyl-carrierprotein- ⇌ CO2 + 3-oxododecanoyl-acp + ACP  (cytosol)
   Genes: lsp:Bsph_2804 or ehr:EHR_14210

18. 3-Oxo-Dodecanoyl-[Acyl-Carrier Protein] Reductase (rxn38489_c), EC 1.1.1.100, 2.3.1.85, 2.3.1.86
   D-3-Hydroxydodecanoyl-[acp] + NADP ⇌ 3-oxododecanoyl-acp + NADPH  (cytosol)
   Genes: ehr:EHR_10285 or hyh:D3Y59_07045 or ehr:EHR_14215 or ehr:EHR_04180 or mye:AB431_13245

19. 3-Oxoacyl-[Acyl-Carrier-Protein] Synthase Homolog (rxn30096_c), EC 2.3.1.-, 2.3.1.179, 2.3.1.41
   hexadecanoyl-acp + H+ + Malonyl-acyl-carrierprotein- ⇌ 3-Oxostearoyl-[acp] + CO2 + ACP  (cytosol)
   Genes: lsp:Bsph_2804 or ehr:EHR_14210

20. ACCOACr (rxn38011_c), EC 6.4.1.2
   H2CO3 + ATP + Acetyl-CoA → Malonyl-CoA + ADP + Phosphate + H+  (cytosol)
   Genes: ehr:EHR_14175 or edu:LIU_05780 or edu:LIU_05785 or ehr:EHR_14205

21. Fatty-Acid Synthase (rxn31323_c), EC 2.3.1.85, 2.3.1.86, 4.2.1.58
   (R)-3-Hydroxyoctanoyl-[acyl-carrier protein] ⇌ (2E)-Octenoyl-[acp] + H2O  (cytosol)
   Genes: ehr:EHR_12420 or ehr:EHR_14200

22. Enoyl-[Acyl-Carrier-Protein] Reductase (Nadph) (N-C8:0) (rxn34718_c), EC 1.3.1.10, 1.3.1.39, 2.3.1.85
   NADPH + H+ + (2E)-Octenoyl-[acp] ⇌ NADP + Octanoyl-ACP  (cytosol)
   Genes: ehr:EHR_12425

23. Trans Oct-2-Enoyl-[Acp] Reductase (rxn25746_c), EC 1.3.1.9, 2.3.1.86
   NAD + Octanoyl-ACP ⇌ NADH + H+ + (2E)-Octenoyl-[acp]  (cytosol)
   Genes: ehr:EHR_12425

24. Fatty-Acid Synthase (rxn31322_c), EC 2.3.1.85, 2.3.1.86, 4.2.1.58
   D-3-Hydroxyhexanoyl-[acp] ⇌ (2E)-Hexenoyl-[acp] + H2O  (cytosol)
   Genes: ehr:EHR_12420 or ehr:EHR_14200

25. Enoyl-[Acyl-Carrier-Protein] Reductase (Nadph) (N-C6:0) (rxn34717_c), EC 1.3.1.10, 1.3.1.39, 2.3.1.85
   NADPH + H+ + (2E)-Hexenoyl-[acp] ⇌ NADP + Hexanoyl-ACP  (cytosol)
   Genes: ehr:EHR_12425

26. Trans Hex-2-Enoyl-[Acp]-Reductase (rxn25745_c), EC 1.3.1.9, 2.3.1.86
   NAD + Hexanoyl-ACP ⇌ NADH + H+ + (2E)-Hexenoyl-[acp]  (cytosol)
   Genes: ehr:EHR_12425

27. Fatty-Acid Synthase (rxn31324_c), EC 2.3.1.85, 2.3.1.86, 4.2.1.58
   (R)-3-Hydroxydecanoyl-[acyl-carrier protein] ⇌ (2E)-Decenoyl-[acp] + H2O + H+  (cytosol)
   Genes: ehr:EHR_12420 or ehr:EHR_14200

28. 2enoyl-acp reductase (c10:0) (rxn31272_c), EC 1.3.1.9, 2.3.1.86
   NAD + Decanoyl-ACP ⇌ NADH + 2 H+ + (2E)-Decenoyl-[acp]  (cytosol)
   Genes: ehr:EHR_12425

29. Enoyl-[Acyl-Carrier-Protein] Reductase (Nadph) (N-C10:0) (rxn34709_c), EC 1.3.1.10, 2.3.1.85
   NADPH + 2 H+ + (2E)-Decenoyl-[acp] ⇌ NADP + Decanoyl-ACP  (cytosol)
   Genes: ehr:EHR_12425

30. Crotonoyl-[Acyl-Carrier-Protein] Hydratase (rxn31321_c), EC 4.2.1.58
   (R)-3-Hydroxybutanoyl-[acyl-carrier protein] ⇌ But-2-enoyl-[acyl-carrier protein] + H2O  (cytosol)
   Genes: ehr:EHR_12420 or ehr:EHR_14200

31. 2enoyl-acp reductase (c4:0) (rxn31253_c), EC 1.3.1.9, 2.3.1.86
   NAD + Butyryl-ACP ⇌ NADH + 2 H+ + But-2-enoyl-[acyl-carrier protein]  (cytosol)
   Genes: ehr:EHR_12425

32. Enoyl-[Acyl-Carrier-Protein] Reductase (Nadph) (N-C4:0) (rxn34716_c), EC 1.3.1.10
   NADPH + 2 H+ + But-2-enoyl-[acyl-carrier protein] ⇌ NADP + Butyryl-ACP  (cytosol)
   Genes: ehr:EHR_12425

33. Fatty-Acid Synthase (rxn31325_c), EC 2.3.1.85, 2.3.1.86, 4.2.1.58
   D-3-Hydroxydodecanoyl-[acp] ⇌ (2E)-Dodecenoyl-[acp] + H2O  (cytosol)
   Genes: ehr:EHR_12420 or ehr:EHR_14200

34. Trans Dodec-2-Enoyl-[Acp] Reductase (rxn25749_c), EC 1.3.1.9, 2.3.1.86
   NAD + Dodecanoyl-ACP ⇌ NADH + 2 H+ + (2E)-Dodecenoyl-[acp]  (cytosol)
   Genes: ehr:EHR_12425

35. Enoyl-[Acyl-Carrier-Protein] Reductase (Nadph) (N-C12:0) (rxn34710_c), EC 1.3.1.10, 1.3.1.39, 2.3.1.85
   NADPH + 2 H+ + (2E)-Dodecenoyl-[acp] ⇌ NADP + Dodecanoyl-ACP  (cytosol)
   Genes: ehr:EHR_12425

36. Fatty-Acid Synthase (rxn31326_c), EC 2.3.1.85, 2.3.1.86, 4.2.1.59
   HMA ⇌ (2E)-Tetradecenoyl-[acp] + H2O  (cytosol)
   Genes: ehr:EHR_12420 or ehr:EHR_14200

37. C-acyltransferase(decarboxylating, oxoacyl- and enoyl-reducing) (rxn31275_c), EC 1.3.1.9, 2.3.1.86
   NAD + Myristoyl-ACP ⇌ NADH + 2 H+ + (2E)-Tetradecenoyl-[acp]  (cytosol)
   Genes: ehr:EHR_12425

38. C-acyltransferase(decarboxylating, oxoacyl- and enoyl-reducing and (rxn30116_c), EC 1.3.1.10, 2.3.1.85
   NADP + Myristoyl-ACP ⇌ NADPH + 2 H+ + (2E)-Tetradecenoyl-[acp]  (cytosol)
   Genes: ehr:EHR_12425

39. Fatty-Acid Synthase (rxn31327_c), EC 2.3.1.85, 2.3.1.86, 4.2.1.61
   2 H+ + R-3-hydroxypalmitoyl-acyl-carrierprotein- ⇌ (2E)-Hexadecenoyl-[acp] + H2O  (cytosol)
   Genes: ehr:EHR_12420 or ehr:EHR_14200

40. Hexadecanoyl-[Acyl-Carrier Protein:Malonyl-Coa (rxn31887_c), EC 1.3.1.10, 2.3.1.85
   NADPH + H+ + (2E)-Hexadecenoyl-[acp] ⇌ NADP + hexadecanoyl-acp  (cytosol)
   Genes: ehr:EHR_12425

41. 2enoyl-acp reductase (c16:0) (rxn31277_c), EC 1.3.1.9, 2.3.1.86
   NAD + hexadecanoyl-acp ⇌ NADH + H+ + (2E)-Hexadecenoyl-[acp]  (cytosol)
   Genes: ehr:EHR_12425